Gut microbiome atlas model msp_0007: Ubiquinone and other terpenoid-quinone biosynthesis
Organism: Bacteroides ovatus (metagenomic species pangenome msp_0007)
20 reactions.
The model file names no subsystems; reactions are grouped by the subsystem or pathway that their identifiers have in BiGG, VMH, KEGG or MetaCyc, so a group may be only a fragment of its pathway.

reaction | equation | compartment | EC | gene rule | PMID
L-Tyrosine:2-oxoglutarate aminotransferase | 2-Oxoglutarate + L-Tyrosine <-> L-Glutamate + p-hydroxyphenylpyruvate | cytosol | 2.6.1.1, 2.6.1.1, 2.6.1.9, 2.6.1.5, 2.6.1.57, 2.6.1.9 | - | -
chorismate pyruvate-lyase (4-hydroxybenzoate-forming) | Chorismate -> Pyruvate + 4-Hydroxybenzoate | cytosol | 4.1.3.40 | - | -
4-Coumarate:CoA ligase (AMP-forming) | ATP + CoA + H+ + 4-Coumarate -> PPi + AMP + 4-Coumaroyl-CoA | cytosol | 6.2.1.12 | - | -
Chorismate hydroxymutase | Chorismate <-> Isochorismate | cytosol | 5.4.4.2, 5.4.99.6 | - | -
2-succinyl-5-enolpyruvyl-6-hydroxy-3-cyclohexene-1-carboxylate | 2-Oxoglutarate + H+ + Isochorismate -> CO2 + 2-Succinyl-5-enolpyruvyl-6-hydroxy-3-cyclohexene-1-carboxylate | cytosol | 2.2.1.9 | - | -
2-succinyl-6-hydroxy-2,4-cyclohexadiene-1-carboxylate synthase | 2-Succinyl-5-enolpyruvyl-6-hydroxy-3-cyclohexene-1-carboxylate -> Pyruvate + SHCHC | cytosol | 4.2.99.20 | - | -
O-succinylbenzoate-CoA synthase | SHCHC -> H2O + Succinylbenzoate | cytosol | 4.2.1.-, 4.2.1.113 | - | -
O-Succinylbenzoate:CoA ligase (AMP-forming) | ATP + CoA + H+ + Succinylbenzoate -> PPi + AMP + Succinylbenzoyl-CoA | cytosol | 6.2.1.26 | - | -
rxn05024 | H+ + Succinylbenzoyl-CoA -> H2O + 1,4-Dihydroxy-2-naphthoyl-CoA | cytosol | 4.1.3.36 | - | -
Octaprenyl-hydroxybenzoate decarboxylase | H+ + 3-Octaprenyl-4-hydroxybenzoate -> CO2 + 2-Octaprenylphenol | cytosol | 4.1.1.- | - | -
2-octaprenyl-6-hydroxyphenol methylase | S-Adenosyl-L-methionine + 2-Octaprenyl-6-hydroxyphenol -> S-Adenosyl-homocysteine + H+ + 2-Octaprenyl-6-methoxyphenol | cytosol | 2.1.1.64 | - | -
3-demethylubiquinone-9 3-o-methyltransferase | S-Adenosyl-L-methionine + 2-Octaprenyl-3-methyl-5-hydroxy-6-methoxy-1,4-benzoquinone <-> S-Adenosyl-homocysteine + Ubiquinone-8 | cytosol | 2.1.1.64 | - | -
S-adenosyl-L-methionine:3-polyprenylcatechol 1-O-methyltransferase | S-Adenosyl-L-methionine + 3-Polyprenylcatechol <-> S-Adenosyl-homocysteine + 2-Polyprenyl-6-methoxyphenol | cytosol | 2.1.1.- | - | -
rxn03397 | S-Adenosyl-L-methionine + 2-Octaprenyl-6-methoxy-1,4-benzoquinone -> S-Adenosyl-homocysteine + H+ + 2-Octaprenyl-3-methyl-6-methoxy-1,4-benzoquinone | cytosol | 2.1.1.- | - | -
rxn04673 | 1-4-Dihydroxy-2-naphthoate + Phytyl diphosphate -> CO2 + PPi + H+ + Demethylphylloquinone | cytosol | 2.5.1.- | - | -
rxn04674 | S-Adenosyl-L-methionine + Demethylphylloquinone -> S-Adenosyl-homocysteine + H+ + Vitamin K1 | cytosol | 2.1.1.- | - | -
S-adenosyl-L-methionine:gamma-tocopherol 5-O-methyltransferase | S-Adenosyl-L-methionine + gamma-Tocopherol -> S-Adenosyl-homocysteine + H+ + Vitamin E | cytosol | 2.1.1.95 | - | -
s-adenosylmethione:2-demethylmenaquinol methyltransferase | S-Adenosyl-L-methionine + H+ + 2dmmq7 -> S-Adenosyl-homocysteine + mql7 | cytosol | 2.1.1.- | - | -
rxn07335 | S-Adenosyl-L-methionine + delta-Tocopherol -> S-Adenosyl-homocysteine + H+ + beta-Tocopherol | cytosol | 2.1.1.95 | - | -
rxn11642 | CO2 + 2-Polyprenylphenol <-> H+ + 4-Hydroxy-3-polyprenylbenzoate | cytosol | 4.1.1.- | - | -